AGORA2 Escherichia coli 99 1762: Glyoxylate and dicarboxylate metabolism
Organism: Escherichia coli 99 1762
16 reactions and 37 genes.

1. 2-Hydroxy-3-oxoadipate glyoxylate-lyase (carboxylating)
   2-Hydroxy-3-oxoadipate + CO2 ⇌ 2-Oxoglutarate + glyoxylate + H+  (cytosol)
   Genes: BC32_RS10015

2. glyoxalate carboligase, EC 4.1.1.47
   2 glyoxylate + H+ → 2-Hydroxy-3-oxopropanoate + CO2  (cytosol)
   Genes: WP_001096881.1 or BC32_RS20340

3. hydroxypyruvate isomerase, EC 5.3.1.22
   3-hydroxypyruvate ⇌ 2-Hydroxy-3-oxopropanoate  (cytosol)
   Genes: BC32_RS20335 or WP_000943570.1

4. tartronate semialdehyde reductase irreversible
   2-Hydroxy-3-oxopropanoate + H+ + NADH → D-glycerate + NAD+  (cytosol)
   Genes: (BC32_RS05580 or BC32_RS20330 or WP_000765822.1 or WP_001303675.1) or (WP_001303675.1 or WP_000765822.1 or BC32_RS20330 or BC32_RS05580)

5. Glycerate Kinase, EC 2.7.1.165, 2.7.1.31
   ATP + D-glycerate → D-Glycerate 2-phosphate + ADP + H+  (cytosol)
   Genes: WP_001302086.1 or BC32_RS08985 or BC32_RS13715

6. tartronate semialdehyde reductase, NADP, EC 1.1.1.60
   2-Hydroxy-3-oxopropanoate + H+ + NADPH ⇌ D-glycerate + NADP+  (cytosol)
   Genes: (BC32_RS20330 or BC32_RS05580 or WP_001303675.1 or WP_000765822.1) or (BC32_RS05580 or BC32_RS20330 or WP_000765822.1 or WP_001303675.1)

7. Glyoxylate Oxidase
   glyoxylate + H2O + NAD+ → 2 H+ + NADH + oxalate(2-)  (cytosol)
   Genes: WP_001301920.1 or WP_000153502.1 or WP_000115947.1 or WP_001075665.1 or WP_000048659.1

8. Glyoxylate synthase, reversible, EC 2.3.3.9
   CoA + H+ + L-malate ⇌ Acetyl-CoA + glyoxylate + H2O  (cytosol)
   Genes: 1005435.3.4974_44.peg

9. Formate Dehydrogenase, EC 1.2.1.2
   Formate + NAD+ → CO2 + NADH  (cytosol)
   Genes: BC32_RS14475 or (BC32_RS14485 or BC32_RS14490) or BC32_RS14480 or BC32_RS14390 or (BC32_RS01930 or BC32_RS01935) or BC32_RS01945 or BC32_RS01940 or BC32_RS01925

10. Glycolaldehyde dehydrogenase, EC 1.2.1.21
   glycolaldehyde + H2O + NAD+ ⇌ glycolate + 2 H+ + NADH  (cytosol)
   Genes: BC32_RS14745

11. lacaldehyde reductase (S-propane-1,2-diol forming), EC 1.1.1.77
   H+ + (S)-lactaldehyde + NADH ⇌ (S)-propane-1,2-diol + NAD+  (cytosol)
   Genes: (WP_000013588.1 or BC32_RS07240) or (WP_000013588.1 or BC32_RS07240)

12. Phosphoglycolate Phosphatase, EC 3.1.3.18
   2-phosphonatoglycolate(3-) + H2O → glycolate + phosphate  (cytosol)
   Genes: WP_000032691.1 or BC32_RS04625

13. (R,R)-tartrate carboxy-lyase (D-glycerate-forming), irreversible
   H+ + L-tartrate → CO2 + D-glycerate  (cytosol)
   Genes: BC32_RS12915 and BC32_RS12915

14. L(+)-tartrate dehydratase, EC 4.2.1.32
   L-tartrate → H2O + Oxaloacetate  (cytosol)
   Genes: BC32_RS05880 or BC32_RS05885

15. tartrate dehydrogenase, EC 1.1.1.93
   NAD+ + L-tartrate ⇌ H+ + NADH + Oxaloglycolate  (cytosol)
   Genes: (BC32_RS12915 and BC32_RS12915) or (WP_000978495.1 or BC32_RS12915)

16. meso-Tartaric acid:NAD+ oxidoreductase, EC 1.1.1.93
   NAD+ + meso-Tartrate ⇌ H+ + NADH + Oxaloglycolate  (cytosol)
   Genes: (BC32_RS12915 and BC32_RS12915) or (BC32_RS12915 or WP_000978495.1)

Genes: BC32_RS10015, BC32_RS14475, BC32_RS14485, BC32_RS14490, BC32_RS14480, BC32_RS14390, BC32_RS01930, BC32_RS01935, BC32_RS01945, BC32_RS01940, BC32_RS01925, BC32_RS14745, WP_001096881.1, BC32_RS20340, WP_001301920.1, WP_000153502.1, WP_000115947.1, WP_001075665.1, WP_000048659.1, 1005435.3.4974_44.peg, WP_001302086.1, BC32_RS08985, BC32_RS13715, BC32_RS20335, WP_000943570.1, WP_000013588.1, BC32_RS07240, WP_000032691.1, BC32_RS04625, BC32_RS12915, BC32_RS05880, BC32_RS05885, WP_000978495.1, BC32_RS05580, BC32_RS20330, WP_000765822.1, WP_001303675.1